One subsystem of . (ModelSEED/MicrobiomeNotebooks), a genome-scale metabolic model of Slackia exigua ATCC 700122: 66 reactions and 93 genes.
The model file names no subsystems; reactions are grouped by the subsystem or pathway that their identifiers have in BiGG, VMH, KEGG or MetaCyc, so a group may be only a fragment of its pathway.

1. Lead (Pb+2) ABC transporter
   H2O [cytosol] + ATP [cytosol] + Pb [cytosol] → ADP [cytosol] + Phosphate [cytosol] + H+ [cytosol] + Pb [extracellular]
   Genes: BMFKAM_01240 or BMFKAM_01760 or BMFKAM_05525 or BMFKAM_08300

2. phosphate ABC transporter permease protein
   PPi [cytosol] + H+ [cytosol] → PPi [extracellular] + H+ [extracellular]
   Genes: BMFKAM_03955

3. Na+/Proline-L symporter
   L-Proline [extracellular] + Na+ [extracellular] ⇌ L-Proline [cytosol] + Na+ [cytosol]
   Genes: BMFKAM_06050 or BMFKAM_06050

4. Cadmium-translocating P-type ATPase, EC 3.6.3.3, 3.6.3.46, 3.A.3.-.-
   H2O [cytosol] + ATP [cytosol] + Cd2+ [cytosol] → ADP [cytosol] + Phosphate [cytosol] + H+ [cytosol] + Cd2+ [extracellular]
   Genes: BMFKAM_01240 or BMFKAM_01760 or BMFKAM_05525 or BMFKAM_08300

5. Na+/glutamate symport
   L-Glutamate [extracellular] + Na+ [extracellular] ⇌ L-Glutamate [cytosol] + Na+ [cytosol]
   Genes: BMFKAM_04575 or BMFKAM_07450

6. GLUt2
   L-Glutamate [extracellular] + H+ [extracellular] ⇌ L-Glutamate [cytosol] + H+ [cytosol]
   Genes: BMFKAM_04575 or BMFKAM_07450

7. potassium irreversible transport via proton symporter, EC 2.A.37.-.-
   H+ [extracellular] + K+ [extracellular] ⇌ H+ [cytosol] + K+ [cytosol]
   Genes: BMFKAM_00785 or BMFKAM_08595

8. phosphate-transporting ATPase, EC 3.6.3.27, 3.A.1.7.-, 7.3.2.1
   H2O [cytosol] + ATP [cytosol] + Phosphate [extracellular] → ADP [cytosol] + 2 Phosphate [cytosol] + H+ [cytosol]
   Genes: BMFKAM_00265 or BMFKAM_00280 or BMFKAM_00440 or BMFKAM_00480 or BMFKAM_00540 or BMFKAM_00545 or BMFKAM_01040 or BMFKAM_01050 or BMFKAM_01055 or BMFKAM_01100 or BMFKAM_02775 or BMFKAM_02855 or BMFKAM_02955 or BMFKAM_03450 or BMFKAM_03795 or BMFKAM_04470 or BMFKAM_05000 or BMFKAM_05005 or BMFKAM_05030 or BMFKAM_05345 or BMFKAM_05375 or BMFKAM_05390 or BMFKAM_05395 or BMFKAM_06300 or BMFKAM_06435 or BMFKAM_06565 or BMFKAM_06975 or BMFKAM_07670 or BMFKAM_07745 or BMFKAM_07785 or BMFKAM_08505 or BMFKAM_08510

9. Transport of citrate, extracellular, EC 2.A.1.6.-
   H+ [extracellular] + Citrate [extracellular] ⇌ H+ [cytosol] + Citrate [cytosol]
   Genes: BMFKAM_00570

10. zinc transport via ABC system, EC 3.A.1.15.-, 7.2.2.s
   H2O [cytosol] + ATP [cytosol] + Zn2+ [extracellular] → ADP [cytosol] + Phosphate [cytosol] + Zn2+ [cytosol] + H+ [cytosol]
   Genes: (BMFKAM_02725 or BMFKAM_02745) and BMFKAM_02720 and (BMFKAM_02715 or BMFKAM_02755)

11. Aspartate-H+ symport
   L-Aspartate [extracellular] + H+ [extracellular] ⇌ L-Aspartate [cytosol] + H+ [cytosol]
   Genes: BMFKAM_04575 or BMFKAM_07450

12. L-alanine transport in via proton symport
   L-Alanine [extracellular] + H+ [extracellular] ⇌ L-Alanine [cytosol] + H+ [cytosol]
   Genes: BMFKAM_06285 or BMFKAM_07075 or BMFKAM_07415

13. Alanine-Sodium symporter
   L-Alanine [extracellular] + Na+ [extracellular] ⇌ L-Alanine [cytosol] + Na+ [cytosol]
   Genes: BMFKAM_06285 or BMFKAM_07075 or BMFKAM_07415

14. riboflavin transport in via proton symport
   H+ [extracellular] + Riboflavin [extracellular] ⇌ H+ [cytosol] + Riboflavin [cytosol]
   Genes: BMFKAM_07080

15. ATP phosphohydrolase (polar-amino-acid-importing), EC 3.6.3.21
   H2O [cytosol] + ATP [cytosol] + L-Cysteine [extracellular] → ADP [cytosol] + Phosphate [cytosol] + H+ [cytosol] + L-Cysteine [cytosol]
   Genes: BMFKAM_01035

16. Heme transport via ABC system
   H2O [cytosol] + ATP [cytosol] + Heme [extracellular] → ADP [cytosol] + Phosphate [cytosol] + Heme [cytosol] + H+ [cytosol]
   Genes: (BMFKAM_06975 and BMFKAM_06970) or BMFKAM_06965

17. D-alanine transport via proton symport, EC 2.A.3.1.-
   H+ [extracellular] + D-Alanine [extracellular] ⇌ H+ [cytosol] + D-Alanine [cytosol]
   Genes: BMFKAM_06285 or BMFKAM_07075 or BMFKAM_07415

18. Inorganic phosphate transporter, EC 2.A.20.-.-
   Phosphate [cytosol] + H+ [cytosol] → Phosphate [extracellular] + H+ [extracellular]
   Genes: BMFKAM_03955

19. formate transport in via proton symport
   Formate [extracellular] + H+ [extracellular] ⇌ Formate [cytosol] + H+ [cytosol]
   Genes: BMFKAM_07975

20. sul00010_c
   Formate [cytosol] + 3 H+ [cytosol] + 2 Cytochrome c3+ [cytosol] → CO2 [cytosol] + H+ [extracellular] + 2 Cytochrome c2+ [cytosol]
   Genes: BMFKAM_08035

21. Nitrate reductase cytochrome-c type (2 protons translocated)
   3 H+ [extracellular] + Nitrate [cytosol] + Cytochrome c2+ [cytosol] → H2O [cytosol] + Nitrite [cytosol] + Cytochrome c3+ [cytosol]
   Genes: BMFKAM_06395

22. Tetrathionate oxidase, cytochrome-c reducing
   4 Sulfate [cytosol] + 20 H+ [extracellular] + 7 Cytochrome c2+ [cytosol] → 10 H2O [cytosol] + Tetrathionate [cytosol] + 7 Cytochrome c3+ [cytosol]

23. Tetrathionate transport in via proton symport
   H+ [extracellular] + Tetrathionate [extracellular] ⇌ H+ [cytosol] + Tetrathionate [cytosol]

24. Proton sodium antiport
   H+ [cytosol] + Na+ [extracellular] ⇌ H+ [extracellular] + Na+ [cytosol]
   Genes: BMFKAM_01085 or BMFKAM_00125 or BMFKAM_04920 or BMFKAM_01085 or BMFKAM_05670 or BMFKAM_05745 or BMFKAM_08105

25. manganese transport in via proton symport, EC 2.A.55.-.-
   Mn2+ [extracellular] + H+ [extracellular] → Mn2+ [cytosol] + H+ [cytosol]
   Genes: BMFKAM_00050

26. magnesium transport in/out via permease (no H+), EC 1.A.35.-.-
   Mg [cytosol] ⇌ Mg [extracellular]
   Genes: BMFKAM_04220 or BMFKAM_04220

27. Biotin ABC transporter
   H2O [cytosol] + ATP [cytosol] + BIOT [extracellular] → ADP [cytosol] + Phosphate [cytosol] + H+ [cytosol] + BIOT [cytosol]
   Genes: BMFKAM_07625

28. Vitamin ABC transport
   H2O [cytosol] + ATP [cytosol] + Vitamin B12 [extracellular] → ADP [cytosol] + Phosphate [cytosol] + H+ [cytosol] + Vitamin B12 [cytosol]
   Genes: BMFKAM_03005

29. Adenosylcobalamin transport via ABC system (periplasm), EC 3.6.3.33
   H2O [cytosol] + ATP [cytosol] + Calomide [extracellular] → ADP [cytosol] + Phosphate [cytosol] + H+ [cytosol] + Calomide [cytosol]
   Genes: BMFKAM_03005

30. Cob(1)alamin transport via ABC system (periplasm), EC 3.6.3.33
   H2O [cytosol] + ATP [cytosol] + Cbl [extracellular] → ADP [cytosol] + Phosphate [cytosol] + H+ [cytosol] + Cbl [cytosol]
   Genes: BMFKAM_03005

31. hydrogenase (ubiquinone-8: 2 protons) (periplasm), EC 1.18.99.1
   2 H+ [cytosol] + H2 [cytosol] + Ubiquinone-8 [cytosol] → 2 H+ [extracellular] + Ubiquinol-8 [cytosol]
   Genes: BMFKAM_08665

32. Nitrate reductase (Menaquinol-8) (periplasm)
   H+ [extracellular] + Nitrate [cytosol] + Menaquinol 8 [cytosol] → H2O [cytosol] + Nitrite [cytosol] + Menaquinone 8 [cytosol]
   Genes: BMFKAM_06395

33. Nitrate reductase (Ubiquinol-8) (periplasm), EC 1.7.99.4
   H+ [extracellular] + Nitrate [cytosol] + Ubiquinol-8 [cytosol] → H2O [cytosol] + Nitrite [cytosol] + Ubiquinone-8 [cytosol]
   Genes: BMFKAM_06395 and BMFKAM_06380 and BMFKAM_06400

34. Dimethyl sulfoxide reductase (Menaquinol 8) (periplasm)
   DMSO [extracellular] + Menaquinol 8 [cytosol] → H2O [extracellular] + Methyl sulfide [extracellular] + Menaquinone 8 [cytosol]
   Genes: BMFKAM_07185 and (BMFKAM_00615 or BMFKAM_01495 or BMFKAM_02455 or BMFKAM_05605 or BMFKAM_07205 or BMFKAM_08260) and (BMFKAM_00610 or BMFKAM_01500 or BMFKAM_02450 or BMFKAM_05600 or BMFKAM_07195 or BMFKAM_07200)

35. Dimethyl sulfide transport via diffusion (extracellular to periplasm)
   Methyl sulfide [cytosol] ⇌ Methyl sulfide [extracellular]

36. arginine/ornithine antiporter (periplasm)
   L-Arginine [extracellular] + Ornithine [cytosol] ⇌ L-Arginine [cytosol] + Ornithine [extracellular]
   Genes: BMFKAM_01010 or BMFKAM_01610 or BMFKAM_03510 or BMFKAM_06325

37. glycine transport in via sodium symport (periplasm)
   Glycine [extracellular] + Na+ [extracellular] ⇌ Glycine [cytosol] + Na+ [cytosol]
   Genes: BMFKAM_06580

38. cobalt (Co+2) transport via diffusion (extracellular to periplasm)
   Co2+ [cytosol] ⇌ Co2+ [extracellular]
   Genes: BMFKAM_04220

39. chloride (Cl-1) transport via diffusion (extracellular to periplasm)
   Cl- [extracellular] ⇌ Cl- [cytosol]
   Genes: BMFKAM_07965

40. Mercury (Hg+2) ABC transporter (periplasm)
   H2O [cytosol] + ATP [cytosol] + Hg2+ [cytosol] → ADP [cytosol] + Phosphate [cytosol] + H+ [cytosol] + Hg2+ [extracellular]
   Genes: BMFKAM_01240 or BMFKAM_01760 or BMFKAM_05525 or BMFKAM_08300

41. Na+/Propionate symporter (periplasm)
   Propionate [extracellular] + Na+ [extracellular] ⇌ Propionate [cytosol] + Na+ [cytosol]
   Genes: BMFKAM_06050

42. pyruvate reversible transport via proton symport
   Pyruvate [extracellular] + H+ [extracellular] ⇌ Pyruvate [cytosol] + H+ [cytosol]

43. H2Ot5
   H2O [extracellular] ⇌ H2O [cytosol]

44. Ammonia transport via diffusion
   NH3 [extracellular] ⇌ NH3 [cytosol]

45. Nitrogen exchange, diffusion
   N2 [extracellular] → N2 [cytosol]

46. acetate reversible transport via proton symport, EC 2.A.1.13.-
   Acetate [extracellular] + H+ [extracellular] ⇌ Acetate [cytosol] + H+ [cytosol]

47. ATP phosphohydrolase (ferric-ion-transporting), EC 3.6.3.30, 7.2.2.e
   H2O [cytosol] + ATP [cytosol] + fe3 [extracellular] → ADP [cytosol] + Phosphate [cytosol] + H+ [cytosol] + fe3 [cytosol]

48. O2 transport via diffusion
   O2 [extracellular] → O2 [cytosol]

49. CO2 transporter via diffusion
   CO2 [extracellular] ⇌ CO2 [cytosol]

50. ethanol transport via diffusion (extracellular to periplasm)
   Ethanol [cytosol] ⇌ Ethanol [extracellular]

51. TrnRxn_cpd03662
   n-Butanol [cytosol] ⇌ n-Butanol [extracellular]

52. acetaldehyde transport via diffusion (extracellular to periplasm)
   Acetaldehyde [cytosol] ⇌ Acetaldehyde [extracellular]

53. hydrogen transport via diffusion (extracellular to periplasm)
   H2 [cytosol] ⇌ H2 [extracellular]

54. D-lactate transport via proton symport (periplasm)
   H+ [extracellular] + D-Lactate [extracellular] ⇌ H+ [cytosol] + D-Lactate [cytosol]

55. h2s transport (periplasm)
   H2S [cytosol] ⇌ H2S [extracellular]

56. sulfite transport via diffusion (extracellular to periplasm)
   Sulfite [cytosol] ⇌ Sulfite [extracellular]

57. thiosulfate transport via diffusion (extracellular to periplasm)
   H2S2O3 [cytosol] ⇌ H2S2O3 [extracellular]

58. melibiose transport in via symport
   H+ [extracellular] + Melibiose [extracellular] → Melibiose [cytosol] + H+ [cytosol]

59. sulfate transport in via proton symport, EC 2.A.53.-.-
   Sulfate [extracellular] + H+ [extracellular] → Sulfate [cytosol] + H+ [cytosol]

60. Copper transport via ABC system
   H2O [cytosol] + ATP [cytosol] + Cu2+ [extracellular] → ADP [cytosol] + Phosphate [cytosol] + Cu2+ [cytosol] + H+ [cytosol]
   Genes: BMFKAM_01240 or BMFKAM_01760 or BMFKAM_05525 or BMFKAM_08300

61. Copper-transporting ATPase, EC 3.6.3.-, 3.6.3.4, 3.A.3.-.-
   H2O [cytosol] + ATP [cytosol] + Cu2+ [cytosol] → ADP [cytosol] + Phosphate [cytosol] + Cu2+ [extracellular] + H+ [cytosol]
   Genes: BMFKAM_01240 or BMFKAM_01760 or BMFKAM_05525 or BMFKAM_08300

62. iron (II) transport via ABC system
   H2O [cytosol] + ATP [cytosol] + Fe2+ [extracellular] → ADP [cytosol] + Phosphate [cytosol] + H+ [cytosol] + Fe2+ [cytosol]
   Genes: BMFKAM_03120 or BMFKAM_07480

63. iron (II) transport via diffusion (extracellular to periplasm)
   Fe2+ [cytosol] ⇌ Fe2+ [extracellular]
   Genes: BMFKAM_03120 or BMFKAM_07480 or BMFKAM_03120 or BMFKAM_07480

64. cytochrome-bd oxidase (2 protons translocated)
   0.5 O2 [cytosol] + 4 H+ [cytosol] + cytochrome-bd-red [cytosol] → H2O [cytosol] + 2 H+ [extracellular] + cytochrome-bd-ox [cytosol]
   Genes: BMFKAM_08665 and BMFKAM_08660

65. cytochrome-bd reductase (ubiquinol: 2 protons)
   Ubiquinol-8 [cytosol] + cytochrome-bd-ox [cytosol] → 2 H+ [extracellular] + Ubiquinone-8 [cytosol] + cytochrome-bd-red [cytosol]
   Genes: BMFKAM_08665 and BMFKAM_08660

66. cytochrome-bd reductase (menaquinol: 2 protons)
   Menaquinol 8 [cytosol] + cytochrome-bd-ox [cytosol] → 2 H+ [extracellular] + Menaquinone 8 [cytosol] + cytochrome-bd-red [cytosol]
   Genes: BMFKAM_08665 and BMFKAM_08660

Genes: BMFKAM_01240, BMFKAM_01760, BMFKAM_05525, BMFKAM_08300, BMFKAM_03955, BMFKAM_06050, BMFKAM_04575, BMFKAM_07450, BMFKAM_03120, BMFKAM_07480, BMFKAM_00785, BMFKAM_08595, BMFKAM_00265, BMFKAM_00280, BMFKAM_00440, BMFKAM_00480, BMFKAM_00540, BMFKAM_00545, BMFKAM_01040, BMFKAM_01050, BMFKAM_01055, BMFKAM_01100, BMFKAM_02775, BMFKAM_02855, BMFKAM_02955, BMFKAM_03450, BMFKAM_03795, BMFKAM_04470, BMFKAM_05000, BMFKAM_05005, BMFKAM_05030, BMFKAM_05345, BMFKAM_05375, BMFKAM_05390, BMFKAM_05395, BMFKAM_06300, BMFKAM_06435, BMFKAM_06565, BMFKAM_06975, BMFKAM_07670, BMFKAM_07745, BMFKAM_07785, BMFKAM_08505, BMFKAM_08510, BMFKAM_00570, BMFKAM_02725, BMFKAM_02745, BMFKAM_02720, BMFKAM_02715, BMFKAM_02755, BMFKAM_06285, BMFKAM_07075, BMFKAM_07415, BMFKAM_07080, BMFKAM_01035, BMFKAM_06970, BMFKAM_06965, BMFKAM_07975, BMFKAM_01085, BMFKAM_00125, BMFKAM_04920, BMFKAM_05670, BMFKAM_05745, BMFKAM_08105, BMFKAM_00050, BMFKAM_04220, BMFKAM_07625, BMFKAM_03005, BMFKAM_06395, BMFKAM_08665, BMFKAM_08660, BMFKAM_06380, BMFKAM_06400, BMFKAM_07185, BMFKAM_00615, BMFKAM_01495, BMFKAM_02455, BMFKAM_05605, BMFKAM_07205, BMFKAM_08260, BMFKAM_00610, BMFKAM_01500, BMFKAM_02450, BMFKAM_05600, BMFKAM_07195, BMFKAM_07200, BMFKAM_01010, BMFKAM_01610, BMFKAM_03510, BMFKAM_06325, BMFKAM_06580, BMFKAM_07965, BMFKAM_08035

Subsystem: Transport